Glycerophospholipid metabolism in Escherichia coli str. K-12 substr. MG1655 (part 2 of 2)
Subsystem of b3708_del (aarthi31/MetQuest-OLD), a genome-scale metabolic model of Escherichia coli str. K-12 substr. MG1655. It holds 227 reactions and 22 genes.
The model file names no subsystems; reactions are grouped by the subsystem or pathway that their identifiers have in BiGG, VMH, KEGG or MetaCyc, so a group may be only a fragment of its pathway.

- 2 Acyl sn glycero 3 phosphoethanolamine n C180 + ATP + octadecanoate n C180 => AMP + phosphatidylethanolamine dioctadecanoyl n C180 + Diphosphate in the cytosol. 2 acyl glycerophospho ethanolamine acyltransferase n C180 (EC 2.3.1.40), encoded by aas [b2836].
- 2 Acyl sn glycero 3 phosphoglycerol n C180 + ATP + octadecanoate n C180 => AMP + Phosphatidylglycerol dioctadecanoyl n C180 + Diphosphate in the cytosol. 2 acyl glycerophospho glycerol acyltransferase n C180, encoded by aas [b2836].
- 2 octadec 11 enoyl sn glycerol 3 phosphate + H2O => Glycerol 3 phosphate + 2 H + octadecenoate n C181 in the cytosol. Lysophospholipase L2 2 acylglycerophosphotidate n C181, encoded by pldB [b3825].
- 2 Acyl sn glycero 3 phosphoethanolamine n C181 + ATP + octadecenoate n C181 => AMP + phosphatidylethanolamine dioctadec 11 enoyl n C181 + Diphosphate in the cytosol. 2 acyl glycerophospho ethanolamine acyltransferase n C181, encoded by aas [b2836].
- 2 Acyl sn glycero 3 phosphoglycerol n C181 + ATP + octadecenoate n C181 => AMP + Phosphatidylglycerol dioctadec 11 enoyl n C181 + Diphosphate in the cytosol. 2 acyl glycerophospho glycerol acyltransferase n C181, encoded by aas [b2836].
- 2 Acyl sn glycero 3 phosphoethanolamine n C120 + H2O => Dodecanoate n C120 + sn Glycero 3 phosphoethanolamine + H in the cytosol. Lysophospholipase L2 2 acylglycerophosphoethanolamine n C120, encoded by pldB [b3825].
- 2 Acyl sn glycero 3 phosphoethanolamine n C140 + H2O => sn Glycero 3 phosphoethanolamine + H + tetradecanoate n C140 in the cytosol. Lysophospholipase L2 2 acylglycerophosphoethanolamine n C140, encoded by pldB [b3825].
- 2 Acyl sn glycero 3 phosphoethanolamine n C141 + H2O => sn Glycero 3 phosphoethanolamine + H + tetradecenoate n C141 in the cytosol. Lysophospholipase L2 2 acylglycerophosphoethanolamine n C141, encoded by pldB [b3825].
- 2 Acyl sn glycero 3 phosphoethanolamine n C160 + H2O => sn Glycero 3 phosphoethanolamine + H + Hexadecanoate n C160 in the cytosol. Lysophospholipase L2 2 acylglycerophosphoethanolamine n C160 (EC 3.1.1.5), encoded by pldB [b3825].
- 2 Acyl sn glycero 3 phosphoethanolamine n C161 + H2O => sn Glycero 3 phosphoethanolamine + H + Hexadecenoate n C161 in the cytosol. Lysophospholipase L2 2 acylglycerophosphoethanolamine n C161, encoded by pldB [b3825].
- 2 Acyl sn glycero 3 phosphoethanolamine n C180 + H2O => sn Glycero 3 phosphoethanolamine + H + octadecanoate n C180 in the cytosol. Lysophospholipase L2 2 acylglycerophosphoethanolamine n C180 (EC 3.1.1.5), encoded by pldB [b3825].
- 2 Acyl sn glycero 3 phosphoethanolamine n C181 + H2O => sn Glycero 3 phosphoethanolamine + H + octadecenoate n C181 in the cytosol. Lysophospholipase L2 2 acylglycerophosphoethanolamine n C181, encoded by pldB [b3825].
- 2 Acyl sn glycero 3 phosphoglycerol n C120 + H2O => Dodecanoate n C120 + Glycerophosphoglycerol + H in the cytosol. Lysophospholipase L2 2 acylglycerophosphoglycerol n C120, encoded by pldB [b3825].
- 2 Acyl sn glycero 3 phosphoglycerol n C140 + H2O => Glycerophosphoglycerol + H + tetradecanoate n C140 in the cytosol. Lysophospholipase L2 2 acylglycerophosphoglycerol n C140, encoded by pldB [b3825].
- 2 Acyl sn glycero 3 phosphoglycerol n C141 + H2O => Glycerophosphoglycerol + H + tetradecenoate n C141 in the cytosol. Lysophospholipase L2 2 acylglycerophosphoglycerol n C141, encoded by pldB [b3825].
- 2 Acyl sn glycero 3 phosphoglycerol n C160 + H2O => Glycerophosphoglycerol + H + Hexadecanoate n C160 in the cytosol. Lysophospholipase L2 2 acylglycerophosphoglycerol n C160, encoded by pldB [b3825].
- 2 Acyl sn glycero 3 phosphoglycerol n C161 + H2O => Glycerophosphoglycerol + H + Hexadecenoate n C161 in the cytosol. Lysophospholipase L2 2 acylglycerophosphoglycerol n C161, encoded by pldB [b3825].
- 2 Acyl sn glycero 3 phosphoglycerol n C180 + H2O => Glycerophosphoglycerol + H + octadecanoate n C180 in the cytosol. Lysophospholipase L2 2 acylglycerophosphoglycerol n C180, encoded by pldB [b3825].
- 2 Acyl sn glycero 3 phosphoglycerol n C181 + H2O => Glycerophosphoglycerol + H + octadecenoate n C181 in the cytosol. Lysophospholipase L2 2 acylglycerophosphoglycerol n C181, encoded by pldB [b3825].
- H2O + Phosphatidylglycerophosphate didodecanoyl n C120 => Phosphatidylglycerol didodecanoyl n C120 + Phosphate in the periplasm. phosphatidylglycerol phosphate phosphatase periplasm n C140 (EC 3.1.3.27), encoded by pgpB [b1278] or pgpA [b0418].
- 2 Phosphatidylglycerol didodecanoyl n C120 <=> cardiolipin tetradodecanoyl n C120 + Glycerol in the periplasm. cardiolipin synthase periplasmic n C120, encoded by clsA [b1249] or clsB [b0789].
- cardiolipin tetradodecanoyl n C120 + H2O => H + 1 2 didodecanoyl sn glycerol 3 phosphate + Phosphatidylglycerol didodecanoyl n C120 in the periplasm. cardiolipin hydrolase periplasm n C120, no gene assigned.
- H2O + 1 2 didodecanoyl sn glycerol 3 phosphate => 1 2 Diacyl sn glycerol didodecanoyl n C120 + Phosphate in the periplasm. Phosphatidate phosphatase periplasmic n C120, encoded by pgpB [b1278].
- H2O + 1 2 didodecanoyl sn glycerol 3 phosphate => 2 dodecanoyl sn glycerol 3 phosphate + Dodecanoate n C120 in the periplasm. Phospholipase A1 phosphatidate n C120 periplasm (EC 3.1.1.32), encoded by pldA [b3821].
- H2O + 1 2 didodecanoyl sn glycerol 3 phosphate => 1 dodecanoyl sn glycerol 3 phosphate + Dodecanoate n C120 + H in the periplasm. Phospholipase A2 phosphatidate n C120 periplasm (EC 3.1.1.4), encoded by pldA [b3821].
- 1 dodecanoyl sn glycerol 3 phosphate + H2O => Dodecanoate n C120 + Glycerol 3 phosphate + H in the periplasm. Lysophospholipase L1 2 acylglycerophosphotidate n C120 periplasm (EC 3.1.1.5), encoded by tesA [b0494].
- H2O + Phosphatidylglycerol didodecanoyl n C120 => 2 Acyl sn glycero 3 phosphoglycerol n C120 + Dodecanoate n C120 + H in the periplasm. Phospholipase A1 phosphatidylglycerol n C120 periplasm, encoded by pldA [b3821].
- H2O + Phosphatidylglycerol didodecanoyl n C120 => 1 Acyl sn glycero 3 phosphoglycerol n C120 + Dodecanoate n C120 + H in the periplasm. Phospholipase A2 phosphatidylglycerol n C120 periplasm, encoded by pldA [b3821].
- 1 Acyl sn glycero 3 phosphoglycerol n C120 + H2O => Dodecanoate n C120 + Glycerophosphoglycerol + H in the periplasm. Lysophospholipase L1 2 acylglycerophosphoglycerol n C120 periplasm, encoded by tesA [b0494].
- Glycerophosphoglycerol + H2O => Glycerol 3 phosphate + Glycerol + H in the periplasm. Glycerophosphodiester phosphodiesterase Glycerophosphoglycerol (EC 3.1.4.46), encoded by glpQ [b2239].
- 2 Phosphatidylglycerol ditetradecanoyl n C140 <=> cardiolipin tetratetradecanoyl n C140 + Glycerol in the periplasm. cardiolipin synthase periplasmic n C140, encoded by clsA [b1249] or clsB [b0789].
- cardiolipin tetratetradecanoyl n C140 + H2O => H + 1 2 ditetradecanoyl sn glycerol 3 phosphate + Phosphatidylglycerol ditetradecanoyl n C140 in the periplasm. cardiolipin hydrolase periplasm n C140, no gene assigned.
- H2O + 1 2 ditetradecanoyl sn glycerol 3 phosphate => 1 2 Diacyl sn glycerol ditetradecanoyl n C140 + Phosphate in the periplasm. Phosphatidate phosphatase periplasmic n C140, encoded by pgpB [b1278].
- H2O + 1 2 ditetradecanoyl sn glycerol 3 phosphate => 2 tetradecanoyl sn glycerol 3 phosphate + tetradecanoate n C140 in the periplasm. Phospholipase A1 phosphatidate n C140 periplasm (EC 3.1.1.32), encoded by pldA [b3821].
- H2O + 1 2 ditetradecanoyl sn glycerol 3 phosphate => 1 tetradecanoyl sn glycerol 3 phosphate + H + tetradecanoate n C140 in the periplasm. Phospholipase A2 phosphatidate n C140 periplasm (EC 3.1.1.4), encoded by pldA [b3821].
- 1 tetradecanoyl sn glycerol 3 phosphate + H2O => Glycerol 3 phosphate + H + tetradecanoate n C140 in the periplasm. Lysophospholipase L1 2 acylglycerophosphotidate n C140 periplasm (EC 3.1.1.5), encoded by tesA [b0494].
- H2O + Phosphatidylglycerol ditetradecanoyl n C140 => 2 Acyl sn glycero 3 phosphoglycerol n C140 + H + tetradecanoate n C140 in the periplasm. Phospholipase A1 phosphatidylglycerol n C140 periplasm, encoded by pldA [b3821].
- H2O + Phosphatidylglycerol ditetradecanoyl n C140 => 1 Acyl sn glycero 3 phosphoglycerol n C140 + H + tetradecanoate n C140 in the periplasm. Phospholipase A2 phosphatidylglycerol n C140 periplasm, encoded by pldA [b3821].
- 1 Acyl sn glycero 3 phosphoglycerol n C140 + H2O => Glycerophosphoglycerol + H + tetradecanoate n C140 in the periplasm. Lysophospholipase L1 2 acylglycerophosphoglycerol n C140 periplasm, encoded by tesA [b0494].
- 2 Phosphatidylglycerol ditetradec 7 enoyl n C141 <=> cardiolipin tetratetradec 7 enoyl n C141 + Glycerol in the periplasm. cardiolipin synthase periplasmic n C141, encoded by clsA [b1249] or clsB [b0789].
- cardiolipin tetratetradec 7 enoyl n C141 + H2O => H + 1 2 ditetradec 7 enoyl sn glycerol 3 phosphate + Phosphatidylglycerol ditetradec 7 enoyl n C141 in the periplasm. cardiolipin hydrolase periplasm n C141, no gene assigned.
- H2O + 1 2 ditetradec 7 enoyl sn glycerol 3 phosphate => 1 2 Diacyl sn glycerol ditetradec 7 enoyl n C141 + Phosphate in the periplasm. Phosphatidate phosphatase periplasmic n C141, encoded by pgpB [b1278].
- H2O + 1 2 ditetradec 7 enoyl sn glycerol 3 phosphate => 2 tetradec 7 enoyl sn glycerol 3 phosphate + tetradecenoate n C141 in the periplasm. Phospholipase A1 phosphatidate n C141 periplasm (EC 3.1.1.32), encoded by pldA [b3821].
- H2O + 1 2 ditetradec 7 enoyl sn glycerol 3 phosphate => 1 tetradec 7 enoyl sn glycerol 3 phosphate + H + tetradecenoate n C141 in the periplasm. Phospholipase A2 phosphatidate n C141 periplasm (EC 3.1.1.4), encoded by pldA [b3821].
- 1 tetradec 7 enoyl sn glycerol 3 phosphate + H2O => Glycerol 3 phosphate + H + tetradecenoate n C141 in the periplasm. Lysophospholipase L1 2 acylglycerophosphotidate n C141 periplasm (EC 3.1.1.5), encoded by tesA [b0494].
- H2O + Phosphatidylglycerol ditetradec 7 enoyl n C141 => 2 Acyl sn glycero 3 phosphoglycerol n C141 + H + tetradecenoate n C141 in the periplasm. Phospholipase A1 phosphatidylglycerol n C141 periplasm, encoded by pldA [b3821].
- H2O + Phosphatidylglycerol ditetradec 7 enoyl n C141 => 1 Acyl sn glycero 3 phosphoglycerol n C141 + H + tetradecenoate n C141 in the periplasm. Phospholipase A2 phosphatidylglycerol n C141 periplasm, encoded by pldA [b3821].
- 1 Acyl sn glycero 3 phosphoglycerol n C141 + H2O => Glycerophosphoglycerol + H + tetradecenoate n C141 in the periplasm. Lysophospholipase L1 2 acylglycerophosphoglycerol n C141 periplasm, encoded by tesA [b0494].
- 2 Phosphatidylglycerol dihexadecanoyl n C160 <=> cardiolipin tetrahexadecanoyl n C160 + Glycerol in the periplasm. cardiolipin synthase periplasmic n C160, encoded by clsA [b1249] or clsB [b0789].
- cardiolipin tetrahexadecanoyl n C160 + H2O => H + 1 2 dihexadecanoyl sn glycerol 3 phosphate + Phosphatidylglycerol dihexadecanoyl n C160 in the periplasm. cardiolipin hydrolase periplasm n C160, no gene assigned.
- H2O + 1 2 dihexadecanoyl sn glycerol 3 phosphate => 1 2 Diacyl sn glycerol dihexadecanoyl n C160 + Phosphate in the periplasm. Phosphatidate phosphatase periplasmic n C160 (EC 3.1.3.4), encoded by pgpB [b1278].
- H2O + 1 2 dihexadecanoyl sn glycerol 3 phosphate => 2 hexadecanoyl sn glycerol 3 phosphate + Hexadecanoate n C160 in the periplasm. Phospholipase A1 phosphatidate n C160 periplasm (EC 3.1.1.32), encoded by pldA [b3821].
- H2O + 1 2 dihexadecanoyl sn glycerol 3 phosphate => 1 hexadecanoyl sn glycerol 3 phosphate + H + Hexadecanoate n C160 in the periplasm. Phospholipase A2 phosphatidate n C160 periplasm (EC 3.1.1.4), encoded by pldA [b3821].
- 1 hexadecanoyl sn glycerol 3 phosphate + H2O => Glycerol 3 phosphate + H + Hexadecanoate n C160 in the periplasm. Lysophospholipase L1 2 acylglycerophosphotidate n C160 periplasm (EC 3.1.1.5), encoded by tesA [b0494].
- applipoprotein + Phosphatidylglycerol dihexadecanoyl n C160 => 2 Acyl sn glycero 3 phosphoglycerol n C160 + lipoprotein in the periplasm. apolipoprotein N acyltransferase phosphatidylglycerol periplasm, encoded by lnt [b0657] and lpp [b1677].
- H2O + Phosphatidylglycerol dihexadecanoyl n C160 => 2 Acyl sn glycero 3 phosphoglycerol n C160 + H + Hexadecanoate n C160 in the periplasm. Phospholipase A1 phosphatidylglycerol n C160 periplasm, encoded by pldA [b3821].
- H2O + Phosphatidylglycerol dihexadecanoyl n C160 => 1 Acyl sn glycero 3 phosphoglycerol n C160 + H + Hexadecanoate n C160 in the periplasm. Phospholipase A2 phosphatidylglycerol n C160 periplasm, encoded by pldA [b3821].
- 1 Acyl sn glycero 3 phosphoglycerol n C160 + H2O => Glycerophosphoglycerol + H + Hexadecanoate n C160 in the periplasm. Lysophospholipase L1 2 acylglycerophosphoglycerol n C160 periplasm, encoded by tesA [b0494].
- 2 Phosphatidylglycerol dihexadec 9 enoyl n C161 <=> cardiolipin tetrahexadec 9 enoyl n C161 + Glycerol in the periplasm. cardiolipin synthase periplasmic n C161, encoded by clsA [b1249] or clsB [b0789].
- cardiolipin tetrahexadec 9 enoyl n C161 + H2O => H + 1 2 dihexadec 9 enoyl sn glycerol 3 phosphate + Phosphatidylglycerol dihexadec 9 enoyl n C161 in the periplasm. cardiolipin hydrolase periplasm n C161, no gene assigned.
- H2O + 1 2 dihexadec 9 enoyl sn glycerol 3 phosphate => 1 2 Diacyl sn glycerol dihexadec 9 enoyl n C161 + Phosphate in the periplasm. Phosphatidate phosphatase periplasmic n C161, encoded by pgpB [b1278].
- H2O + 1 2 dihexadec 9 enoyl sn glycerol 3 phosphate => 2 hexadec 9 enoyl sn glycerol 3 phosphate + Hexadecenoate n C161 in the periplasm. Phospholipase A1 phosphatidate n C161 periplasm, encoded by pldA [b3821].
- H2O + 1 2 dihexadec 9 enoyl sn glycerol 3 phosphate => 1 hexadec 9 enoyl sn glycerol 3 phosphate + H + Hexadecenoate n C161 in the periplasm. Phospholipase A2 phosphatidate n C161 periplasm, encoded by pldA [b3821].
- 1 hexadec 9 enoyl sn glycerol 3 phosphate + H2O => Glycerol 3 phosphate + H + Hexadecenoate n C161 in the periplasm. Lysophospholipase L1 2 acylglycerophosphotidate n C161 periplasm, encoded by tesA [b0494].
- H2O + Phosphatidylglycerol dihexadec 9 enoyl n C161 => 2 Acyl sn glycero 3 phosphoglycerol n C161 + H + Hexadecenoate n C161 in the periplasm. Phospholipase A1 phosphatidylglycerol n C161 periplasm, encoded by pldA [b3821].
- H2O + Phosphatidylglycerol dihexadec 9 enoyl n C161 => 1 Acyl sn glycero 3 phosphoglycerol n C161 + H + Hexadecenoate n C161 in the periplasm. Phospholipase A2 phosphatidylglycerol n C161 periplasm, encoded by pldA [b3821].
- 1 Acyl sn glycero 3 phosphoglycerol n C161 + H2O => Glycerophosphoglycerol + H + Hexadecenoate n C161 in the periplasm. Lysophospholipase L1 2 acylglycerophosphoglycerol n C161 periplasm, encoded by tesA [b0494].
- 2 Phosphatidylglycerol dioctadecanoyl n C180 <=> cardiolipin tetraoctadecanoyl n C180 + Glycerol in the periplasm. cardiolipin synthase periplasmic n C180, encoded by clsA [b1249] or clsB [b0789].
- cardiolipin tetraoctadecanoyl n C180 + H2O => H + 1 2 dioctadecanoyl sn glycerol 3 phosphate + Phosphatidylglycerol dioctadecanoyl n C180 in the periplasm. cardiolipin hydrolase periplasm n C180, no gene assigned.
- H2O + 1 2 dioctadecanoyl sn glycerol 3 phosphate => 1 2 Diacyl sn glycerol dioctadecanoyl n C180 + Phosphate in the periplasm. Phosphatidate phosphatase periplasmic n C180, encoded by pgpB [b1278].
- H2O + 1 2 dioctadecanoyl sn glycerol 3 phosphate => 2 octadecanoyl sn glycerol 3 phosphate + octadecanoate n C180 in the periplasm. Phospholipase A1 phosphatidate n C180 periplasm (EC 3.1.1.32), encoded by pldA [b3821].
- H2O + 1 2 dioctadecanoyl sn glycerol 3 phosphate => 1 octadecanoyl sn glycerol 3 phosphate + H + octadecanoate n C180 in the periplasm. Phospholipase A2 phosphatidate n C180 periplasm (EC 3.1.1.4), encoded by pldA [b3821].
- 1 octadecanoyl sn glycerol 3 phosphate + H2O => Glycerol 3 phosphate + H + octadecanoate n C180 in the periplasm. Lysophospholipase L1 2 acylglycerophosphotidate n C180 periplasm (EC 3.1.1.5), encoded by tesA [b0494].
- H2O + Phosphatidylglycerol dioctadecanoyl n C180 => 2 Acyl sn glycero 3 phosphoglycerol n C180 + H + octadecanoate n C180 in the periplasm. Phospholipase A1 phosphatidylglycerol n C180 periplasm, encoded by pldA [b3821].
- H2O + Phosphatidylglycerol dioctadecanoyl n C180 => 1 Acyl sn glycero 3 phosphoglycerol n C180 + H + octadecanoate n C180 in the periplasm. Phospholipase A2 phosphatidylglycerol n C180 periplasm, encoded by pldA [b3821].
- 1 Acyl sn glycero 3 phosphoglycerol n C180 + H2O => Glycerophosphoglycerol + H + octadecanoate n C180 in the periplasm. Lysophospholipase L1 2 acylglycerophosphoglycerol n C180 periplasm, encoded by tesA [b0494].
- 2 Phosphatidylglycerol dioctadec 11 enoyl n C181 <=> cardiolipin tetraoctadec 11 enoyl n C181 + Glycerol in the periplasm. cardiolipin synthase periplasmic n C181, encoded by clsA [b1249] or clsB [b0789].
- cardiolipin tetraoctadec 11 enoyl n C181 + H2O => H + 1 2 dioctadec 11 enoyl sn glycerol 3 phosphate + Phosphatidylglycerol dioctadec 11 enoyl n C181 in the periplasm. cardiolipin hydrolase periplasm n C181, no gene assigned.
- H2O + 1 2 dioctadec 11 enoyl sn glycerol 3 phosphate => 1 2 Diacyl sn glycerol dioctadec 11 enoyl n C181 + Phosphate in the periplasm. Phosphatidate phosphatase periplasmic n C181, encoded by pgpB [b1278].
- H2O + 1 2 dioctadec 11 enoyl sn glycerol 3 phosphate => 2 octadec 11 enoyl sn glycerol 3 phosphate + octadecenoate n C181 in the periplasm. Phospholipase A1 phosphatidate n C181 periplasm, encoded by pldA [b3821].
- H2O + 1 2 dioctadec 11 enoyl sn glycerol 3 phosphate => 1 octadec 11 enoyl sn glycerol 3 phosphate + H + octadecenoate n C181 in the periplasm. Phospholipase A2 phosphatidate n C181 periplasm, encoded by pldA [b3821].
- 1 octadec 11 enoyl sn glycerol 3 phosphate + H2O => Glycerol 3 phosphate + H + octadecenoate n C181 in the periplasm. Lysophospholipase L1 2 acylglycerophosphotidate n C181 periplasm, encoded by tesA [b0494].
- H2O + Phosphatidylglycerol dioctadec 11 enoyl n C181 => 2 Acyl sn glycero 3 phosphoglycerol n C181 + H + octadecenoate n C181 in the periplasm. Phospholipase A1 phosphatidylglycerol n C181 periplasm, encoded by pldA [b3821].
- H2O + Phosphatidylglycerol dioctadec 11 enoyl n C181 => 1 Acyl sn glycero 3 phosphoglycerol n C181 + H + octadecenoate n C181 in the periplasm. Phospholipase A2 phosphatidylglycerol n C181 periplasm, encoded by pldA [b3821].
- 1 Acyl sn glycero 3 phosphoglycerol n C181 + H2O => Glycerophosphoglycerol + H + octadecenoate n C181 in the periplasm. Lysophospholipase L1 2 acylglycerophosphoglycerol n C181 periplasm, encoded by tesA [b0494].
- H2O + Phosphatidylglycerophosphate ditetradecanoyl n C140 => Phosphatidylglycerol ditetradecanoyl n C140 + Phosphate in the periplasm. phosphatidylglycerol phosphate phosphatase periplasm n C140, encoded by pgpB [b1278] or pgpA [b0418].
- H2O + Phosphatidylglycerophosphate ditetradec 7 enoyl n C141 => Phosphatidylglycerol ditetradec 7 enoyl n C141 + Phosphate in the periplasm. phosphatidylglycerol phosphate phosphatase periplasm n C141, encoded by pgpA [b0418] or pgpB [b1278].
- H2O + Phosphatidylglycerophosphate dihexadecanoyl n C160 => Phosphatidylglycerol dihexadecanoyl n C160 + Phosphate in the periplasm. phosphatidylglycerol phosphate phosphatase periplasm n C160 (EC 3.1.3.27), encoded by pgpA [b0418] or pgpB [b1278].
- H2O + Phosphatidylglycerophosphate dihexadec 9 enoyl n C161 => Phosphatidylglycerol dihexadec 9 enoyl n C161 + Phosphate in the periplasm. phosphatidylglycerol phosphate phosphatase periplasm n C161 (EC 3.1.3.27), encoded by pgpB [b1278] or pgpA [b0418].
- H2O + Phosphatidylglycerophosphate dioctadecanoyl n C180 => Phosphatidylglycerol dioctadecanoyl n C180 + Phosphate in the periplasm. phosphatidylglycerol phosphate phosphatase periplasm n C180 (EC 3.1.3.27), encoded by pgpB [b1278] or pgpA [b0418].
- H2O + Phosphatidylglycerophosphate dioctadec 11 enoyl n C181 => Phosphatidylglycerol dioctadec 11 enoyl n C181 + Phosphate in the periplasm. phosphatidylglycerol phosphate phosphatase periplasm n C181 (EC 3.1.3.27), encoded by pgpA [b0418] or pgpB [b1278].
- H2O + phosphatidylethanolamine didodecanoyl n C120 => 2 Acyl sn glycero 3 phosphoethanolamine n C120 + Dodecanoate n C120 + H in the periplasm. Phospholipase A1 phosphatidylethanolamine n C120 periplasm, encoded by pldA [b3821].
- H2O + phosphatidylethanolamine ditetradecanoyl n C140 => 2 Acyl sn glycero 3 phosphoethanolamine n C140 + H + tetradecanoate n C140 in the periplasm. Phospholipase A1 phosphatidylethanolamine n C140 periplasm, encoded by pldA [b3821].
- H2O + phosphatidylethanolamine ditetradec 7 enoyl n C141 => 2 Acyl sn glycero 3 phosphoethanolamine n C141 + H + tetradecenoate n C141 in the periplasm. Phospholipase A1 phosphatidylethanolamine n C141 periplasm, encoded by pldA [b3821].
- H2O + phosphatidylethanolamine dihexadecanoyl n C160 => 2 Acyl sn glycero 3 phosphoethanolamine n C160 + H + Hexadecanoate n C160 in the periplasm. Phospholipase A1 phosphatidylethanolamine n C160 periplasm (EC 3.1.1.32), encoded by pldA [b3821].
- H2O + phosphatidylethanolamine dihexadec 9enoyl n C161 => 2 Acyl sn glycero 3 phosphoethanolamine n C161 + H + Hexadecenoate n C161 in the periplasm. Phospholipase A1 phosphatidylethanolamine n C161 periplasm, encoded by pldA [b3821].
- H2O + phosphatidylethanolamine dioctadecanoyl n C180 => 2 Acyl sn glycero 3 phosphoethanolamine n C180 + H + octadecanoate n C180 in the periplasm. Phospholipase A1 phosphatidylethanolamine n C180 periplasm (EC 3.1.1.32), encoded by pldA [b3821].
- H2O + phosphatidylethanolamine dioctadec 11 enoyl n C181 => 2 Acyl sn glycero 3 phosphoethanolamine n C181 + H + octadecenoate n C181 in the periplasm. Phospholipase A1 phosphatidylethanolamine n C181 periplasm, encoded by pldA [b3821].
- H2O + phosphatidylethanolamine didodecanoyl n C120 => 1 Acyl sn glycero 3 phosphoethanolamine n C120 + Dodecanoate n C120 + H in the periplasm. Phospholipase A2 phosphatidylethanolamine n C120 periplasm, encoded by pldA [b3821].
- 1 Acyl sn glycero 3 phosphoethanolamine n C120 + H2O => Dodecanoate n C120 + sn Glycero 3 phosphoethanolamine + H in the periplasm. Lysophospholipase L1 2 acylglycerophosphoethanolamine n C120 periplasm, encoded by tesA [b0494].
- sn Glycero 3 phosphoethanolamine + H2O => Ethanolamine + Glycerol 3 phosphate + H in the periplasm. Glycerophosphodiester phosphodiesterase Glycerophosphoethanolamine (EC 3.1.4.2, 3.1.4.46), encoded by glpQ [b2239].
- H2O + phosphatidylethanolamine ditetradecanoyl n C140 => 1 Acyl sn glycero 3 phosphoethanolamine n C140 + H + tetradecanoate n C140 in the periplasm. Phospholipase A2 phosphatidylethanolamine n C140 periplasm, encoded by pldA [b3821].
- 1 Acyl sn glycero 3 phosphoethanolamine n C140 + H2O => sn Glycero 3 phosphoethanolamine + H + tetradecanoate n C140 in the periplasm. Lysophospholipase L1 2 acylglycerophosphoethanolamine n C140 periplasm, encoded by tesA [b0494].
- H2O + phosphatidylethanolamine ditetradec 7 enoyl n C141 => 1 Acyl sn glycero 3 phosphoethanolamine n C141 + H + tetradecenoate n C141 in the periplasm. Phospholipase A2 phosphatidylethanolamine n C141 periplasm, encoded by pldA [b3821].
- 1 Acyl sn glycero 3 phosphoethanolamine n C141 + H2O => sn Glycero 3 phosphoethanolamine + H + tetradecenoate n C141 in the periplasm. Lysophospholipase L1 2 acylglycerophosphoethanolamine n C141 periplasm, encoded by tesA [b0494].
- H2O + phosphatidylethanolamine dihexadecanoyl n C160 => 1 Acyl sn glycero 3 phosphoethanolamine n C160 + H + Hexadecanoate n C160 in the periplasm. Phospholipase A2 phosphatidylethanolamine n C160 periplasm, encoded by pldA [b3821].
- 1 Acyl sn glycero 3 phosphoethanolamine n C160 + H2O => sn Glycero 3 phosphoethanolamine + H + Hexadecanoate n C160 in the periplasm. Lysophospholipase L1 2 acylglycerophosphoethanolamine n C160 periplasm, encoded by tesA [b0494].
- H2O + phosphatidylethanolamine dihexadec 9enoyl n C161 => 1 Acyl sn glycero 3 phosphoethanolamine n C161 + H + Hexadecenoate n C161 in the periplasm. Phospholipase A2 phosphatidylethanolamine n C161 periplasm, encoded by pldA [b3821].
- 1 Acyl sn glycero 3 phosphoethanolamine n C161 + H2O => sn Glycero 3 phosphoethanolamine + H + Hexadecenoate n C161 in the periplasm. Lysophospholipase L1 2 acylglycerophosphoethanolamine n C161 periplasm, encoded by tesA [b0494].
- H2O + phosphatidylethanolamine dioctadecanoyl n C180 => 1 Acyl sn glycero 3 phosphoethanolamine n C180 + H + octadecanoate n C180 in the periplasm. Phospholipase A2 phosphatidylethanolamine n C180 periplasm, encoded by pldA [b3821].
- 1 Acyl sn glycero 3 phosphoethanolamine n C180 + H2O => sn Glycero 3 phosphoethanolamine + H + octadecanoate n C180 in the periplasm. Lysophospholipase L1 2 acylglycerophosphoethanolamine n C180 periplasm, encoded by tesA [b0494].
- H2O + phosphatidylethanolamine dioctadec 11 enoyl n C181 => 1 Acyl sn glycero 3 phosphoethanolamine n C181 + H + octadecenoate n C181 in the periplasm. Phospholipase A2 phosphatidylethanolamine n C181 periplasm, encoded by pldA [b3821].
- 1 Acyl sn glycero 3 phosphoethanolamine n C181 + H2O => sn Glycero 3 phosphoethanolamine + H + octadecenoate n C181 in the periplasm. Lysophospholipase L1 2 acylglycerophosphoethanolamine n C181 periplasm, encoded by tesA [b0494].